One subsystem of 712124.0 (lanl/friendlyNets), a genome-scale metabolic model of Actinomyces sp. oral taxon 448: 4 reactions and 3 genes.
The model file names no subsystems; reactions are grouped by the subsystem or pathway that their identifiers have in BiGG, VMH, KEGG or MetaCyc, so a group may be only a fragment of its pathway.

- 1-4-Dihydroxy-2-naphthoate + Farnesylfarnesylgeraniol → 2-Demethylmenaquinol 8 + CO2 + PPi in the cytosol. 1,4-dihydroxy-2-naphthoate octaprenyltransferase (EC 2.5.1.74), encoded by EGQ72863.1.
- S-Adenosyl-L-methionine + 2-Demethylmenaquinol 8 ⇌ S-Adenosyl-homocysteine + H+ + Menaquinol 8 in the cytosol. S-adenosylmethione:2-demthylmenaquinole methyltransferase (menaquinone 8) (EC 2.1.1.163), encoded by EGQ72849.1.
- H2O + GTP → Formate + H+ + 7,8-Dihydroneopterin 3'-triphosphate in the cytosol. GTP 7,8-8,9-dihydrolase (EC 3.5.4.16), encoded by EGQ74784.1.
- S-Adenosyl-L-methionine + 2-Octaprenyl-3-methyl-5-hydroxy-6-methoxy-1,4-benzoquinone → S-Adenosyl-homocysteine + H+ + Ubiquinol-8 in the cytosol. 5-demethylubiquinone-8 methyltransferase (EC 2.1.1.64), no gene assigned.

Subsystem: superpathway of chorismate metabolism